One subsystem of Lactobacillus coryniformis subsp. coryniformis KCTC 3167 (Tjmoutinho/Lactobacillus), a genome-scale metabolic model of Loigolactobacillus coryniformis subsp. coryniformis KCTC 3167 = DSM 20001: 13 reactions and 9 genes.
The model file names no subsystems; reactions are grouped by the subsystem or pathway that their identifiers have in BiGG, VMH, KEGG or MetaCyc, so a group may be only a fragment of its pathway.

reaction | equation | compartment | EC | gene rule | PMID
CoA:apo-[acyl-carrier-protein] pantetheinephosphotransferase | CoA + apo-ACP <-> Adenosine 3-5-bisphosphate + ACP | cytosol | 2.7.8.-, 2.7.8.7 | 913848_._3_._peg_._1904 | -
ATP:pantothenate 4'-phosphotransferase | ATP + PAN <-> ADP + H+ + 4-phosphopantothenate | cytosol | 2.7.1.33 | 913848_._3_._peg_._2451 or 913848_._3_._peg_._2451 | -
(R)-4'-Phosphopantothenate:L-cysteine ligase | CTP + L-Cysteine + 4-phosphopantothenate -> PPi + CMP + 2 H+ + (R)-4'-Phosphopantothenoyl-L-cysteine | cytosol | 6.3.2.5 | 913848_._3_._peg_._1739 | -
ATP:pantothenate 4'-phosphotransferase | ATP + N-Pantothenoylcysteine <-> ADP + H+ + (R)-4'-Phosphopantothenoyl-L-cysteine | cytosol | 2.7.1.33 | 913848_._3_._peg_._2451 | -
N-[(R)-4'-Phosphopantothenoyl]-L-cysteine carboxy-lyase | H+ + (R)-4'-Phosphopantothenoyl-L-cysteine -> CO2 + Phosphopantetheine | cytosol | 4.1.1.36 | 913848_._3_._peg_._1739 and 913848_._3_._peg_._1739 | -
ATP:pantetheine-4'-phosphate adenylyltransferase | ATP + Phosphopantetheine <-> PPi + Dephospho-CoA | cytosol | 2.7.7.3 | 913848_._3_._peg_._536 | -
ATP:dephospho-CoA 3'-phosphotransferase | ATP + Dephospho-CoA -> ADP + CoA + H+ | cytosol | 2.7.1.24 | 913848_._3_._peg_._1664 | -
ATP:pantothenate 4'-phosphotransferase | ATP + Pantetheine <-> ADP + H+ + Phosphopantetheine | cytosol | 2.7.1.33, 2.7.1.34 | 913848_._3_._peg_._2451 | -
(R)-4'-Phosphopantothenate:L-cysteine ligase | ATP + L-Cysteine + 4-phosphopantothenate -> PPi + AMP + 2 H+ + (R)-4'-Phosphopantothenoyl-L-cysteine | cytosol | 6.3.2.5, 6.3.2.51 | 913848_._3_._peg_._1739 | -
(R)-Pantoate:NADP+ 2-oxidoreductase | NADP + Pantoate <-> NADPH + H+ + 2-Dehydropantoate | cytosol | 1.1.1.169 | 913848_._3_._peg_._2021 or 913848_._3_._peg_._2021 | -
5,10-Methylenetetrahydrofolate:3-methyl-2-oxobutanoate hydroxymethyltransferase | H2O + 3-Methyl-2-oxobutanoate + 5-10-Methylenetetrahydrofolate <-> Tetrahydrofolate + 2-Dehydropantoate | cytosol | 2.1.2.11 | 913848_._3_._peg_._503 | -
2,3-Dihydroxy-3-methylbutanoate:NADP+ oxidoreductase (isomerizing) | NADPH + H+ + ALCTT -> NADP + 2,3-Dihydroxy-isovalerate | cytosol | 1.1.1.86 | - | -
2,3-Dihydroxy-3-methylbutanoate hydro-lyase | 2,3-Dihydroxy-isovalerate -> H2O + 3-Methyl-2-oxobutanoate | cytosol | 4.2.1.9 | 913848_._3_._peg_._1098 or 913848_._3_._peg_._1832 | -

Subsystem: Pantothenate and CoA biosynthesis